One subsystem of Alcanivorax-pacificus (paromita98/RECONSTRUCTION-OF-GENOME-SCALE-METABOLIC-MODEL), a genome-scale metabolic model of Isoalcanivorax pacificus: 3 reactions.

1. 3-oxoadipate:NAD+ oxidoreductase, EC 1.3.1.32
   H+ + NADH + Maleylacetate → NAD + 3-Oxoadipate  (cytosol)

2. 3-oxoadipate:NADP+ oxidoreductase, EC 1.3.1.32
   H+ + NADPH + Maleylacetate → NADP + 3-Oxoadipate  (cytosol)

3. maleylacetate reductase, EC 1.3.1.32
   H+ + NADH + 5-Methylmaleylacetate → NAD + 2-Methyl-3-oxoadipate  (cytosol)

Subsystem: chlorosalicylate degradation